Exchange and demand reactions in Clostridium hylemonae DSM 15053
Subsystem of EMBL GEMs Clostridium hylemonae DSM 15053, a genome-scale metabolic model of Clostridium hylemonae DSM 15053. It holds 135 reactions.

Boundary reactions, extracellular space, both ways: D-Glucose; H2O; H+; 2-Phosphoglycolate; L-Leucine; 3-Oxoadipate; L-alanine-D-glutamate-meso-2,6-diaminoheptanedioate; 4-Aminobenzoate; L-Alanine; Chloride; 5-Methylthio-D-ribose; Dextrin; L Arabinitol; 4-Aminobutanoate; Acetoacetate; Acetaldehyde; N-Acetylneuraminate; Phosphate; Riboflavin; Ammonium; Adenine; L-Malate; L-Cysteine; D-Alanine; L-Glutamine; Glycine; L-Serine; L-Threonine; L-Arginine; Allantoin; Cys-Gly; Maltose; N-Acetyl-D-glucosamine(anhydrous)N-Acetylmuramic acid; Fe3+; L-Lysine; Ornithine; L-Aspartate; Potassium; L-Proline; Beta-Alanine; Benzoate; Calcium; 1,5-Diaminopentane; Citrate; Magnesium; Mn2+; Co2+; Zinc; Succinate; Formate; Oxalate; CO2; Carbon monoxide; Cytosine; Cu2+; O2; L-Glutamate; 2-Dehydro-3-deoxy-D-gluconate; D-Lactate; Deoxyribose; D-Serine; Ethanolamine; Fe2+; Enterochelin; Fe-enterobactin; Folate; D-Fructose; L-Fucose; Sn-Glycero-3-phosphocholine; Sn-Glycero-3-phospho-1-inositol; Glycerophosphoserine; D-Galactose; Beta D-Galactose; D-Galactonate; Galactitol; Reduced glutathione; D Gluconate; D-Glucuronate; Glycerol 3-phosphate; Glycine betaine; Oxidized glutathione; Hydrogen peroxide; Guanine; Hydrogen sulfide; 4-Hydroxyphenylacetate; Hypoxanthine; Taurine; Indole 3 acetaldehyde; L-Isoleucine; Myo-Inositol; Lactose; Lipoate; L-Lactate; Maltoheptaose; D-Mannose; Two linked disacharide pentapeptide murein units (uncrosslinked, middle of chain); Two disacharide linked murein units, pentapeptide crosslinked tetrapeptide (A2pm->D-ala) (middle of chain); Three disacharide linked murein units (pentapeptide crosslinked tetrapeptide (A2pm->D-ala) tetrapeptide corsslinked tetrapeptide (A2pm->D-ala)) (middle of chain); Two disacharide linked murein units, tetrapeptide corsslinked tetrapeptide (A2pm->D-ala) (middle of chain); Three disacharide linked murein units (tetrapeptide crosslinked tetrapeptide (A2pm->D-ala) & tetrapeptide corsslinked tetrapeptide (A2pm->D-ala)) (middle of chain); Two linked disacharide pentapeptide and tetrapeptide murein units (uncrosslinked, middle of chain); Two linked disacharide tetrapeptide murein units (uncrosslinked, middle of chain); Two linked disacharide tetrapeptide and tripeptide murein units (uncrosslinked, middle of chain); Two linked disacharide pentapeptide and tripeptide murein units (uncrosslinked, middle of chain); Molybdate; Undecaprenyl diphosphate; NMN; Nitrite; Undecaprenyl diphosphate galactose-rhamnose-mannose-abequose-acetyl; Phenylacetic acid; (R)-Pantothenate; Psicoselysine; Putrescine; Sulfate; Urate; L-Valine; Raffinose; D-Ribose; L-Rhamnose; D-Sorbitol; Sulfur; Sucrose; Trehalose; Undecaprenyl phosphate; Uracil; Xanthine; D-Xylose; L-Xylulose.
Boundary reactions, cytosol, leaves the system: 4-Hydroxy-benzyl alcohol; 5'-deoxyribose; Aminoacetaldehyde; 4-hydroxy-5-methyl-3(2H)-furanone; Lipoate (protein bound); Molybdate; Oxamate.